One subsystem of AnabaenaPCC7120 (extrevaro/CYANICA), a genome-scale metabolic model of an organism or community that the file does not name: 9 reactions and 9 genes.

1. 5-Oxoproline amidohydrolase (ATP-hydrolysing), EC 3.5.2.9
   ATP + 2 H2O + Pidolic acid <=> ADP + Pi + L-Glutamate  (vegetative cell cytoplasm)
   Genes: all4970

2. L-Glutamate:L-cysteine gamma-ligase (ADP-forming), EC 6.3.2.2
   ATP + L-Glutamate + L-Cysteine => ADP + Pi + gamma-L-Glutamyl-L-cysteine  (vegetative cell cytoplasm)
   Genes: alr3351

3. gamma-L-Glutamyl-L-cysteine:glycine ligase (ADP-forming), EC 6.3.2.3
   ATP + Glycine + gamma-L-Glutamyl-L-cysteine => ADP + Pi + Glutathione  (vegetative cell cytoplasm)
   Genes: all3859

4. glutathione:NADP+ oxidoreductase, EC 1.8.1.7
   NADP+ + 2 Glutathione <=> H+ + NADPH + Glutathione disulfide  (vegetative cell cytoplasm)
   Genes: all4968

5. Glutathione:hydrogen-peroxide oxidoreductase, EC 1.11.1.9
   Hydrogen peroxide + 2 Glutathione => 2 H2O + Glutathione disulfide  (vegetative cell cytoplasm)

6. glutathione hydralase (periplasmic), EC 2.3.2.2
   H2O + Glutathione => L-Glutamate + Cys-Gly  (vegetative cell cytoplasm)
   Genes: alr2051

7. membrane alanyl aminopeptidase, EC 3.4.11.1, 3.4.11.2, 3.4.11.23
   H2O + Cys-Gly => Glycine + L-Cysteine  (vegetative cell cytoplasm)
   Genes: all0594 or alr0237

8. S-Formylglutathione hydrolase, EC 3.1.2.12
   H2O + S-Formylglutathione <=> Glutathione + Formate  (vegetative cell cytoplasm)
   Genes: all2808

9. S-(hydroxymethyl)glutathione dehydrogenase, EC 1.1.1.284
   NAD+ + S-(Hydroxymethyl)glutathione <=> H+ + NADH + S-Formylglutathione  (vegetative cell cytoplasm)
   Genes: all2810

Subsystem: Glutathione metabolism